Cholesterol metabolism in Cutibacterium acnes HL038PA1
Subsystem of AGORA2 Cutibacterium acnes HL038PA1, a genome-scale metabolic model of Cutibacterium acnes HL038PA1, version 2.01. It holds 4 reactions and 3 genes.

- Dimethylallyl diphosphate + Isopentenyl diphosphate => Geranyl diphosphate + Diphosphate in the cytosol. Dimethylallyltranstransferase (EC 2.5.1.1), encoded by unknown gene and HMPREF9583_RS05230 and unknown genes.
- Geranyl diphosphate + Isopentenyl diphosphate => Farnesyl diphosphate + Diphosphate in the cytosol. Geranyltranstransferase (EC 2.5.1.10), encoded by HMPREF9583_RS10935 or unknown genes and HMPREF9583_RS05230 and unknown gene).
- Farnesyl diphosphate + Isopentenyl diphosphate => 2-trans,6-trans,10-trans-geranylgeranyl diphosphate(3-) + Diphosphate in the cytosol. Farnesyltranstransferase (EC 2.5.1.29), encoded by HMPREF9583_RS10935 or HMPREF9583_RS05230.
- H+ + NADH + O2 + squalene => (S)-2,3-epoxysqualene + H2O + NAD+ in the cytosol. Squalene epoxidase (nad[c]), encoded by WP_002516078.1.